Fructose and mannose metabolism in Streptococcus pneumoniae (strain Hungary19A-6)
Subsystem of Path2Models BMID000000140429, a genome-scale metabolic model of Streptococcus pneumoniae (strain Hungary19A-6). It holds 22 reactions and 36 genes.
The model assigns no subsystems; reactions are grouped by the KEGG pathway of their KEGG reaction, so a group may be only a fragment of its pathway. Arrows are two-way because the pipeline did not curate directions.

reaction | equation | compartment | EC | gene rule | PMID
D-fructose-1,6-bisphosphate D-glyceraldehyde-3-phosphate-lyase (glycerone-phosphate-forming) | D-fructofuranose 1,6-bisphosphate(4-) <=> D-glyceraldehyde 3-phosphate + glycerone phosphate | intracellular | 4.1.2.13 | SPH_0699 or MetaCyc_GHY0_686_MONOMER | -
D-glyceraldehyde-3-phosphate aldose-ketose-isomerase | glycerone phosphate <=> D-glyceraldehyde 3-phosphate | intracellular | 5.3.1.1 | SPH_1688 or MetaCyc_GHY0_1657_MONOMER | -
D-Fructose 1-phosphate D-glyceraldehyde-3-phosphate-lyase | D-glyceraldehyde + glycerone phosphate <=> D-fructofuranose 1-phosphate(2-) | intracellular | 4.1.2.13 | SPH_0699 or MetaCyc_GHY0_686_MONOMER | -
Protein-N(pai)-phosphohistidine:sugar N(pai)-phosphotransferase | 2 H(+) + Protein histidine + D-fructofuranose 1-phosphate(2-) <=> beta-D-fructofuranose + Protein N(pi)-phospho-L-histidine | intracellular | 2.7.1.69 | SPH_0981 or SPH_1731 or SPH_1733 | -
Protein-N(pai)-phosphohistidine:sugar N(pai)-phosphotransferase | 2 H(+) + Protein histidine + D-sorbitol-6-phosphate <=> D-mannitol + Protein N(pi)-phospho-L-histidine | intracellular | 2.7.1.69 | SPH_0504 or SPH_0506 | -
Protein-N(pai)-phosphohistidine:sugar N(pai)-phosphotransferase | 2 H(+) + D-mannopyranose 6-phosphate(2-) + Protein histidine <=> D-mannopyranose + Protein N(pi)-phospho-L-histidine | intracellular | 2.7.1.69 | SPH_0167 or SPH_0168 or SPH_0169 or SPH_0170 or SPH_0398 or SPH_0399 or SPH_0400 or SPH_2355 or SPH_2356 or SPH_2357 or SPH_2358 | -
ATP:D-mannose 6-phosphotransferase | H(+) + D-mannopyranose 6-phosphate(2-) + ADP <=> D-mannopyranose + ATP | intracellular | 2.7.1.1, 2.7.1.7 | SPH_0167 or SPH_0168 or SPH_0169 or SPH_0170 or SPH_0398 or SPH_0399 or SPH_0400 or SPH_2355 or SPH_2356 or SPH_2357 or SPH_2358 | -
ATP:D-fructose 6-phosphotransferase | H(+) + ADP + beta-D-fructofuranose 6-phosphate(2-) <=> beta-D-fructofuranose + ATP | intracellular | 2.7.1.1, 2.7.1.4 | SPH_1829 | -
ATP:D-fructose 1-phosphotransferase | H(+) + ADP + D-fructofuranose 1-phosphate(2-) <=> beta-D-fructofuranose + ATP | intracellular | 2.7.1.3 | SPH_0981 or SPH_1731 or SPH_1733 | -
ATP:D-fructose-1-phosphate 6-phosphotransferase | H(+) + D-fructofuranose 1,6-bisphosphate(4-) + ADP <=> ATP + D-fructofuranose 1-phosphate(2-) | intracellular | 2.7.1.56 | SPH_0980 or MetaCyc_GHY0_961_MONOMER | -
L-Fuculose-1-phosphate lactaldehyde-lyase | (S)-lactaldehyde + glycerone phosphate <=> L-fuculose 1-phosphate(2-) | intracellular | 4.1.2.17 | SPH_2360 or MetaCyc_GHY0_2323_MONOMER | -
ATP:L-fuculose 1-phosphotransferase | H(+) + L-fuculose 1-phosphate(2-) + ADP <=> L-fuculose + ATP | intracellular | 2.7.1.51 | MetaCyc_GHY0_2324_MONOMER | -
L-fucose aldose-ketose-isomerase | L-fuculose <=> L-fucose | intracellular | 5.3.1.25, 5.3.1.3 | SPH_2352 or MetaCyc_GHY0_2315_MONOMER | -
ATP:D-fructose-6-phosphate 1-phosphotransferase | H(+) + D-fructofuranose 1,6-bisphosphate(4-) + ADP <=> ATP + beta-D-fructofuranose 6-phosphate(2-) | intracellular | 2.7.1.11 | SPH_1003 or MetaCyc_GHY0_984_MONOMER | -
D-Mannitol-1-phosphate:NAD+ 5-oxidoreductase | H(+) + NADH(2-) + beta-D-fructofuranose 6-phosphate(2-) <=> NAD(+) + D-sorbitol-6-phosphate | intracellular | 1.1.1.140, 1.1.1.17 | SPH_0507 | -
D-mannose-6-phosphate aldose-ketose-isomerase | beta-D-fructofuranose 6-phosphate(2-) <=> D-mannopyranose 6-phosphate(2-) | intracellular | 5.3.1.8 | SPH_0837 or MetaCyc_GHY0_817_MONOMER | -
D-mannose 6-phosphate 1,6-phosphomutase | alpha-D-mannose 1-phosphate(2-) <=> D-mannopyranose 6-phosphate(2-) | intracellular | 5.4.2.8 | MetaCyc_GHY0_1643_MONOMER | -
D-Fructose-1,6-bisphosphate 1-phosphohydrolase | H2O + D-fructofuranose 1,6-bisphosphate(4-) <=> beta-D-fructofuranose 6-phosphate(2-) + phosphate | intracellular | 3.1.3.11 | SPH_1003 | -
diphosphate:D-fructose-6-phosphate 1-phosphotransferase | H(+) + D-fructofuranose 1,6-bisphosphate(4-) + phosphate <=> diphosphate(3-) + beta-D-fructofuranose 6-phosphate(2-) | intracellular | 2.7.1.90 | SPH_1003 | -
GTP:alpha-D-mannose-1-phosphate guanylyltransferase | H(+) + GTP + alpha-D-mannose 1-phosphate(2-) <=> diphosphate(3-) + GDP-alpha-D-mannose | intracellular | 2.7.7.13 | MetaCyc_GHY0_1193_MONOMER | -
ATP:L-rhamnulose 1-phosphotransferase | H(+) + L-rhamnulose 1-phosphate(2-) + ADP <=> L-rhamnulose + ATP | intracellular | 2.7.1.5 | SPH_2361 or MetaCyc_GHY0_2324_MONOMER | -
R02438 | L-rhamnofuranose <=> L-rhamnopyranose | intracellular | - | - | -

Genes: SPH_0699, MetaCyc_GHY0_686_MONOMER, SPH_1688, MetaCyc_GHY0_1657_MONOMER, SPH_1003, MetaCyc_GHY0_984_MONOMER, SPH_0981, SPH_1731, SPH_1733, SPH_0504, SPH_0506, SPH_0167, SPH_0168, SPH_0169, SPH_0170, SPH_0398, SPH_0399, SPH_0400, SPH_2355, SPH_2356, SPH_2357, SPH_2358, SPH_1829, SPH_0507, SPH_0837, MetaCyc_GHY0_817_MONOMER, SPH_0980, MetaCyc_GHY0_961_MONOMER, SPH_2361, MetaCyc_GHY0_2324_MONOMER, SPH_2360, MetaCyc_GHY0_2323_MONOMER, SPH_2352, MetaCyc_GHY0_2315_MONOMER, MetaCyc_GHY0_1193_MONOMER, MetaCyc_GHY0_1643_MONOMER